1476973.0 (lanl/friendlyNets): Reactions with no subsystem
Organism: Peptostreptococcaceae bacterium VA2
168 reactions and 155 genes.

- → DNA replication in the cytosol. DNA replication, encoded by ((MCT4584936.1 or MCT4585124.1) and MCT4584721.1 and MCT4584757.1 and MCT4583525.1 and MCT4585145.1 and MCT4584716.1 and (MCT4584396.1 or MCT4584545.1) and MCT4584880.1 and MCT4584318.1 and MCT4584720.1 and MCT4585097.1 and MCT4584147.1 and MCT4584518.1) or MCT4585415.1 or MCT4585482.1.
- 0.00719528 Siroheme + 0.00309563 glycerol teichoic acid (n=45), linked, unsubstituted + 0.0251172 Phosphatidylglycerol dioctadecanoyl + 0.00309563 Stearoyllipoteichoic acid (n=24), linked, glucose substituted + 0.0251172 phosphatidylethanolamine dioctadecanoyl + 0.00719528 Heme + 0.0251172 Stearoylcardiolipin (B. subtilis) + 0.00309563 glycerol teichoic acid (n=45), linked, D-ala substituted + 0.00309563 tcam + 0.00719528 Ca2+ + 0.00309563 Stearoyllipoteichoic acid (n=24), linked, D-alanine substituted + 0.00719528 Cl- + 0.00309563 glycerol teichoic acid (n=45), linked, glucose substituted + 0.0116907 dGTP + 0.00719528 S-Adenosyl-L-methionine + 0.409331 Glycine + 0.176189 L-Phenylalanine + RNA transcription + Protein biosynthesis + 0.161028 L-Proline + 0.00719528 Calomide + 0.00719528 Mn2+ + 0.00719528 Tetrahydrofolate + 0.00719528 FAD + 0.0544956 L-Tryptophan + 0.0151845 TTP + 0.0424026 GTP + 0.11104 L-Tyrosine + 0.186842 L-Threonine + 0.00309563 Stearoyllipoteichoic acid (n=24), linked, unsubstituted + 0.267561 L-Alanine + 0.00719528 Sulfate + 0.0261242 CTP + 0.261005 L-Glutamine + 41.2914 ATP + 0.00719528 NADP + 0.056954 L-Cysteine + 0.00719528 Fe2+ + 0.00719528 BIOT + 0.193398 L-Arginine + 0.00719528 Putrescine + 0.34746 L-Leucine + 0.00719528 UDP-N-acetylglucosamine + 0.00719528 CoA + 0.00719528 ACP + 0.00719528 Spermidine + 0.00309563 Stearoyllipoteichoic acid (n=24), linked, N-acetyl-D-glucosamine + 0.148326 L-Aspartate + 0.00719528 TPP + 0.00719528 Mg + 0.00309563 Bactoprenyl diphosphate + 0.00719528 NAD + DNA replication + 0.261005 L-Glutamate + 0.00309563 Peptidoglycan polymer (n subunits) + 0.0151845 dATP + 0.00719528 FMN + 0.00719528 K+ + 0.216753 L-Serine + 0.00719528 GSH + 0.00719528 Zn2+ + 0.00719528 Menaquinone 8 + 0.307716 L-Valine + 0.148326 L-Asparagine + 41.257 H+ + 0.0819482 L-Histidine + 0.113498 L-Methionine + 0.0116907 dCTP + 0.00719528 Riboflavin + 0.270429 L-Isoleucine + 0.0282247 UTP + 0.00719528 5-Methyltetrahydrofolate + 0.00719528 fe3 + 0.323695 L-Lysine + 0.00719528 10-Formyltetrahydrofolate + 0.00719528 Ubiquinone-8 + 0.00719528 Co2+ + 0.00719528 Cu2+ + 0.00719528 Pyridoxal phosphate + 0.00719528 2-Demethylmenaquinone 8 → Biomass + 0.00719528 Cobinamide + 41.2498 Phosphate + 0.00719528 apo-ACP + 0.00719528 Dimethylbenzimidazole + 41.257 ADP + 0.0123825 Peptidoglycan polymer (n-1 subunits) + 45.354 H2O + 0.184897 PPi in the cytosol. biomass, no gene assigned.
- Peptidoglycan polymer (n-1 subunits) + Undecaprenyl-diphospho-N-acetylmuramoyl--N-acetylglucosamine-L-ala-D-glu-meso-2-6-diaminopimeloyl-D-ala-D-ala ⇌ Bactoprenyl diphosphate + Peptidoglycan polymer (n subunits) in the cytosol. Peptidoglycan subunit synthesis, encoded by MCT4583470.1.
- Prenol-45n teichoic acid-glucose substituted + Peptidoglycan polymer (n-1 subunits) → H+ + Undecaprenylphosphate + glycerol teichoic acid (n=45), linked, glucose substituted in the cytosol. Teichoic acid (glucose substituted) export (EC 3.6.3.40), no gene assigned.
- Prenol-45n teichoic acid + Peptidoglycan polymer (n-1 subunits) → H+ + Undecaprenylphosphate + glycerol teichoic acid (n=45), linked, unsubstituted in the cytosol. Teichoic acid (unsubstituted) export (EC 3.6.3.40), no gene assigned.
- Prenol-45n teichoic acid-alanine substituted + Peptidoglycan polymer (n-1 subunits) → H+ + Undecaprenylphosphate + glycerol teichoic acid (n=45), linked, D-ala substituted in the cytosol. Teichoic acid (D-alanine substituted) export (EC 3.6.3.40), no gene assigned.
- gly-asp-L + H2O ⇌ Glycine + L-Aspartate in the cytosol. aminopeptidase (EC 3.4.13.18), encoded by MCT4584278.1 or MCT4584401.1 or MCT4584165.1.
- Gly-Phe + H2O ⇌ L-Phenylalanine + Glycine in the cytosol. Gly-Phe aminopeptidase (EC 3.4.11.2), encoded by MCT4584278.1 or MCT4584401.1 or MCT4584165.1.
- H2O + L-alanylglycine ⇌ L-Alanine + Glycine in the cytosol. aminopeptidase (EC 3.4.13.18), encoded by MCT4584278.1 or MCT4584401.1 or MCT4584165.1.
- Gly-Tyr + H2O ⇌ L-Tyrosine + Glycine in the cytosol. Gly-Try aminopeptidase (EC 3.4.11.2), encoded by MCT4584278.1 or MCT4584401.1 or MCT4584165.1.
- Gly-Gln + H2O ⇌ Glycine + L-Glutamine in the cytosol. aminopeptidase (EC 3.4.13.18), encoded by MCT4584278.1 or MCT4584401.1 or MCT4584165.1.
- Gly-Cys + H2O ⇌ Glycine + L-Cysteine in the cytosol. Gly-Cys aminopeptidase (EC 3.4.11.2), encoded by MCT4584278.1 or MCT4584401.1 or MCT4584165.1.
- gly-glu-L + H2O ⇌ L-Glutamate + Glycine in the cytosol. methionyl aminopeptidase, encoded by MCT4584278.1 or MCT4584401.1 or MCT4584165.1.
- L-Glutamate + 10-Formyltetrahydrofolate + ATP → 10-Formyl-THF-L-glutamate + ADP + Phosphate + H+ in the cytosol. 10-Formyltetrahydrofolate:L-glutamate ligase (ADP-forming) (EC 6.3.2.12, 6.3.2.17), encoded by MCT4583286.1 and MCT4583286.1.
- H2O + ala-L-glu-L ⇌ L-Glutamate + L-Alanine in the cytosol. methionyl aminopeptidase, encoded by MCT4584278.1 or MCT4584401.1 or MCT4584165.1.
- H2O + ala-L-Thr-L ⇌ L-Threonine + L-Alanine in the cytosol. methionyl aminopeptidase, encoded by MCT4584278.1 or MCT4584401.1 or MCT4584165.1.
- Ala-Gln + H2O ⇌ L-Alanine + L-Glutamine in the cytosol. aminopeptidase (EC 3.4.13.18), encoded by MCT4584278.1 or MCT4584401.1 or MCT4584165.1.
- H2O + ala-L-asp-L ⇌ L-Alanine + L-Aspartate in the cytosol. aminopeptidase (EC 3.4.13.18), encoded by MCT4584278.1 or MCT4584401.1 or MCT4584165.1.
- Ala-His + H2O ⇌ L-Alanine + L-Histidine in the cytosol. aminopeptidase (EC 3.4.13.18), encoded by MCT4584278.1 or MCT4584401.1 or MCT4584165.1.
- met-L-ala-L + H2O + H+ ⇌ L-Alanine + L-Methionine in the cytosol. methionyl aminopeptidase, encoded by MCT4584278.1 or MCT4584401.1 or MCT4584165.1.
- H2O + Gly-Met ⇌ Glycine + L-Methionine in the cytosol. aminopeptidase (EC 3.4.13.18), encoded by MCT4584278.1 or MCT4584401.1 or MCT4584165.1.
- Gly-Leu + H2O ⇌ Glycine + L-Leucine in the cytosol. Gly-Leu aminopeptidase (EC 3.4.11.2), encoded by MCT4584278.1 or MCT4584401.1 or MCT4584165.1.
- H2O + gly-asn-L ⇌ Glycine + L-Asparagine in the cytosol. methionyl aminopeptidase, encoded by MCT4584278.1 or MCT4584401.1 or MCT4584165.1.
- Myristoyl-ACP + 1-tetradecanoyl-sn-glycerol 3-phosphate + H+ → ACP + 1,2-ditetradecanoyl-sn-glycerol 3-phosphate in the cytosol. 1-tetradecanoyl-sn-glycerol 3-phosphate O-acyltransferase (n-C14:0) (EC 2.3.1.51), encoded by MCT4585309.1.
- hexadecenoate + ATP + ACP → Hexadecenoyl-ACP + PPi + AMP + 2 H+ in the cytosol. acyl-[acyl-carrier-protein] synthetase  (n-C16:1) (EC 6.2.1.20), encoded by MCT4585054.1 or MCT4584851.1.
- ddca + ATP + ACP → PPi + AMP + H+ + Dodecanoyl-ACP in the cytosol. laurate-[acyl-carrier-protein] ligase (EC 6.2.1.20), encoded by MCT4585054.1 or MCT4584851.1.
- Glycerol-3-phosphate + Dodecanoyl-ACP → 1-dodecanoyl-sn-glycerol 3-phosphate + ACP in the cytosol. glycerol-3-phosphate acyltransferase (C12:0) (EC 2.3.1.15), encoded by MCT4585054.1 or MCT4584851.1.
- tetradecenoate + ATP + ACP → PPi + AMP + 2 H+ + Tetradecenoyl-ACP in the cytosol. acyl-[acyl-carrier-protein] synthetase  (n-C14:1) (EC 6.2.1.20), encoded by MCT4585054.1 or MCT4584851.1.
- Tetradecenoyl-ACP + 2 H+ + Glycerol-3-phosphate → 1-tetradec-7-enoyl-sn-glycerol 3-phosphate + ACP in the cytosol. glycerol-3-phosphate acyltransferase (C14:1) (EC 2.3.1.15), encoded by MCT4585054.1 or MCT4584851.1.
- CTP + 1,2-ditetradecanoyl-sn-glycerol 3-phosphate → PPi + H+ + CDP-1,2-ditetradecanoylglycerol in the cytosol. CDP-diacylglycerol synthetase (n-C14:0) (EC 2.7.7.41), encoded by MCT4585478.1.
- CDP-1,2-ditetradecanoylglycerol + Glycerol-3-phosphate ⇌ Phosphatidylglycerophosphate ditetradecanoyl + CMP in the cytosol. Phosphatidylglycerol synthase (n-C14:0) (EC 2.7.8.5), encoded by MCT4584811.1.
- 12-methyl-3-hydroxy-tetra-decanoyl-ACP ⇌ 12-methyl-trans-tetra-dec-2-enoyl-ACP + H2O in the cytosol. 12-methyl-3-hydroxy-tetra-decanoyl-ACP hydro-lyase (EC 4.2.1.0), encoded by MCT4585965.1.
- 1,2-Diacyl-sn-glycerol ditetradec-7-enoyl + ATP → 1,2-ditetradec-7-enoyl-sn-glycerol 3-phosphate + ADP in the cytosol. diacylglycerol kinase (n-C14:1) (EC 2.7.1.107), encoded by MCT4585171.1.
- CTP + 1,2-ditetradec-7-enoyl-sn-glycerol 3-phosphate → CDP-1,2-ditetradec-7-enoylglycerol + PPi + H+ in the cytosol. CDP-diacylglycerol synthetase (n-C14:1) (EC 2.7.7.41), encoded by MCT4585478.1.
- Glycerol-3-phosphate + CDP-1,2-ditetradec-7-enoylglycerol ⇌ Phosphatidylglycerophosphate ditetradec-7-enoyl + CMP in the cytosol. Phosphatidylglycerol synthase (n-C14:1) (EC 2.7.8.5), encoded by MCT4584811.1.
- 1,2-Dianteisoheptadecanoyl-sn-glycerol + ATP ⇌ 1,2-dianteisoheptadecanoyl-sn-glycerol 3-phosphate + ADP in the cytosol. anteisoheptadecanoyl-Diacylglycerol kinase (EC 2.7.1.107), encoded by MCT4585171.1.
- CTP + 1,2-dianteisoheptadecanoyl-sn-glycerol 3-phosphate → CDP-1,2-dianteisoheptadecanoylglycerol + PPi + H+ in the cytosol. anteisoheptadecanoyl-phosphatidate cytidylyltransferase (EC 2.7.7.41), encoded by MCT4585478.1.
- Glycerol-3-phosphate + CDP-1,2-dianteisoheptadecanoylglycerol ⇌ Dianteisoheptadecanoylphosphatidylglycerophosphate + CMP in the cytosol. anteisoheptadecanoyl-CDPdiacylglycerol:sn-glycerol-3-phosphate 3-phosphatidyltransferase (EC 2.7.8.5), encoded by MCT4584811.1.
- Glycerophosphoglycerol + H2O → Glycerol + H+ + Glycerol-3-phosphate in the cytosol. Glycerophosphodiester phosphodiesterase (Glycerophosphoglycerol) (EC 3.1.4.46), encoded by MCT4584650.1.
- Glycerol-3-phosphate + CDP-1,2-diisopentadecanoylglycerol ⇌ Diisopentadecanoylphosphatidylglycerophosphate + CMP in the cytosol. isopentadecanoyl-CDPdiacylglycerol:sn-glycerol-3-phosphate 3-phosphatidyltransferase (EC 2.7.8.5), encoded by MCT4584811.1.
- CDP-1,2-dianteisopentadecanoylglycerol + Glycerol-3-phosphate ⇌ Dianteisopentadecanoylphosphatidylglycerophosphate + CMP in the cytosol. anteisopentadecanoyl-CDPdiacylglycerol:sn-glycerol-3-phosphate 3-phosphatidyltransferase (EC 2.7.8.5), encoded by MCT4584811.1.
- CDP-1,2-dihexadecanoylglycerol + Glycerol-3-phosphate ⇌ Phosphatidylglycerophosphate dihexadecanoyl + CMP in the cytosol. Phosphatidylglycerol synthase (n-C16:0) (EC 2.7.8.5), encoded by MCT4584811.1.
- CDP-1,2-dioctadec-11-enoylglycerol + Glycerol-3-phosphate ⇌ Phosphatidylglycerophosphate dioctadec-11-enoyl + CMP in the cytosol. Phosphatidylglycerol synthase (n-C18:1) (EC 2.7.8.5), encoded by MCT4584811.1.
- Glycerol-3-phosphate + CDP-1,2-diisohexadecanoylglycerol ⇌ Diisohexadecanoylphosphatidylglycerophosphate + CMP in the cytosol. isohexadecanoyl-CDPdiacylglycerol:sn-glycerol-3-phosphate 3-phosphatidyltransferase (EC 2.7.8.5), encoded by MCT4584811.1.
- Glycerol-3-phosphate + CDP-1,2-dioctadecanoylglycerol ⇌ Phosphatidylglycerophosphate dioctadecanoyl + CMP in the cytosol. Phosphatidylglycerol synthase (n-C18:0) (EC 2.7.8.5), encoded by MCT4584811.1.
- H2O + Phosphatidylglycerophosphate dioctadecanoyl → Phosphate + H+ + Phosphatidylglycerol dioctadecanoyl in the cytosol. phosphatidylglycerol phosphate phosphatase (n-C18:0) (EC 3.1.3.27), no gene assigned.
- 2 Phosphatidylglycerol dioctadecanoyl → Glycerol + Stearoylcardiolipin (B. subtilis) in the cytosol. stearoyl-cardiolipin synthase, no gene assigned.
- Glycerophosphoserine + H2O ⇌ L-Serine + H+ + Glycerol-3-phosphate in the cytosol. Glycerophosphodiester phosphodiesterase (Glycerophosphoserine) (EC 3.1.4.46), encoded by MCT4584650.1.
- L-Serine + Homocysteine ⇌ Cystathionine + H2O in the cytosol. L-Serine hydro-lyase (adding homocysteine) (EC 4.2.1.22), encoded by MCT4585003.1.
- H2O + Cystathionine → NH3 + Pyruvate + Homocysteine in the cytosol. Cystathionine L-homocysteine-lyase (deaminating) (EC 4.4.1.8), encoded by MCT4586129.1.
- UTP + Pyruvate → UDP + Phosphoenolpyruvate + H+ in the cytosol. UTP:pyruvate 2-O-phosphotransferase (EC 2.7.1.40), encoded by MCT4583523.1.
- Reducedferredoxin + CO2 + Acetyl-CoA + H+ ⇌ Oxidizedferredoxin + CoA + Pyruvate in the cytosol. pyruvate ferredoxin oxidoreductase (EC 1.2.7.1), encoded by MCT4584326.1 or MCT4584413.1.
- Pyruvate + CTP → Phosphoenolpyruvate + H+ + CDP in the cytosol. CTP:pyruvate 2-O-phosphotransferase (EC 2.7.1.40), encoded by MCT4583523.1.
- Indolepyruvate + CoA + Oxidizedferredoxin ⇌ S-2-(Indol-3-yl)acetyl-CoA + CO2 + Reducedferredoxin in the cytosol. 3-(indol-3-yl)pyruvate:ferredoxin oxidoreductase (decarboxylating,CoA-indole-acetylating) (EC 1.2.7.8), encoded by MCT4585788.1 or MCT4584361.1 or MCT4585787.1 or MCT4584362.1.
- L-Serine + CDP-1,2-dioctadecanoylglycerol → CMP + 2 H+ + phosphatidylserine dioctadecanoyl in the cytosol. Phosphatidylserine syntase (n-C18:0) (EC 2.7.8.8), no gene assigned.
- phosphatidylserine dioctadecanoyl + 2 H+ → CO2 + phosphatidylethanolamine dioctadecanoyl in the cytosol. Phosphatidylserine decarboxylase (n-C18:0) (EC 4.1.1.65), no gene assigned.
- CDP-1,2-diisoheptadecanoylglycerol + Glycerol-3-phosphate ⇌ Diisoheptadecanoylphosphatidylglycerophosphate + CMP in the cytosol. isoheptadecanoyl-CDPdiacylglycerol:sn-glycerol-3-phosphate 3-phosphatidyltransferase (EC 2.7.8.5), encoded by MCT4584811.1.
- Palmitoyl-ACP + 2 H+ + Glycerol-3-phosphate → 1-hexadecanoyl-sn-glycerol 3-phosphate + ACP in the cytosol. glycerol-3-phosphate acyltransferase (C16:0) (EC 2.3.1.15), encoded by MCT4585054.1 or MCT4584851.1.
- Glycerol-3-phosphate + CDP-1,2-diisotetradecanoylglycerol ⇌ Diisotetradecanoylphosphatidylglycerophosphate + CMP in the cytosol. isotetradecanoyl-CDPdiacylglycerol:sn-glycerol-3-phosphate 3-phosphatidyltransferase (EC 2.7.8.5), encoded by MCT4584811.1.
- Glycerol-3-phosphate + CDP-1,2-didodecanoylglycerol ⇌ Phosphatidylglycerophosphate didodecanoyl + CMP in the cytosol. Phosphatidylglycerol synthase (n-C12:0) (EC 2.7.8.5), encoded by MCT4584811.1.
- Glycerol-3-phosphate + CDP-1,2-dihexadec-9-enoylglycerol ⇌ Phosphatidylglycerophosphate dihexadec-9-enoyl + CMP in the cytosol. Phosphatidylglycerol synthase (n-C16:1) (EC 2.7.8.5), encoded by MCT4584811.1.
- Menaquinone 8 + NADH + H+ → Menaquinol 8 + NAD in the cytosol. NADH dehydrogenase (menaquinone-8 & 0 protons) (EC 1.6.5.3), encoded by MCT4585189.1.
- 7-methyl-3-hydroxy-octanoyl-ACP ⇌ 7-methyl-trans-oct-2-enoyl-ACP + H2O in the cytosol. 7-methyl-3-hydroxy-octanoyl-ACP hydro-lyase (EC 4.2.1.0), encoded by MCT4585965.1.
- TTP + NAD → dTDP + NADP + H+ in the cytosol. NAD kinase (dTTP) (EC 2.7.1.23), encoded by MCT4584848.1.
- Palmitoyllipoteichoic acid (n=24), linked, unsubstituted + 24 UDP-N-acetylglucosamine ⇌ Palmitoyllipoteichoic acid (n=24), linked, N-acetyl-D-glucosamine + 24 UDP in the cytosol. palmitoyl-lipoteichoic acid synthesis (n=24), linked, N-acetylglucosamine substituted (EC 2.7.8.-), encoded by MCT4585579.1.
- gly-pro-L + H2O → L-Proline + Glycine in the cytosol. methionyl aminopeptidase, encoded by MCT4584278.1 or MCT4584401.1 or MCT4584165.1.
- L-Lactate + Ubiquinone-8 → Ubiquinol-8 + Pyruvate in the cytosol. lactate oxidation (EC 1.1.2.3), encoded by MCT4583449.1 or MCT4585195.1.
- 1,2-Diisopentadecanoyl-sn-glycerol + ATP ⇌ 1,2-diisopentadecanoyl-sn-glycerol 3-phosphate + ADP in the cytosol. isopentadecanoyl-Diacylglycerol kinase (EC 2.7.1.107), encoded by MCT4585171.1.
- CTP + 1,2-diisopentadecanoyl-sn-glycerol 3-phosphate → PPi + H+ + CDP-1,2-diisopentadecanoylglycerol in the cytosol. isopentadecanoyl-phosphatidate cytidylyltransferase (EC 2.7.7.41), encoded by MCT4585478.1.
- Anteisopentadecanoyllipoteichoic acid (n=24), linked, unsubstituted + 24 UDP-N-acetylglucosamine ⇌ Anteisopentadecanoyllipoteichoic acid (n=24), linked, N-acetyl-D-glucosamine + 24 UDP in the cytosol. anteisopentadecanoyl-lipoteichoic acid synthesis (n=24), linked, N-acetylglucosamine substituted (EC 2.7.8.-), encoded by MCT4585579.1.
- 1,2-Diacyl-sn-glycerol dioctadec-11-enoyl + ATP ⇌ 1,2-dioctadec-11-enoyl-sn-glycerol 3-phosphate + ADP in the cytosol. diacylglycerol kinase (n-C18:1) (EC 2.7.1.107), encoded by MCT4585171.1.
- CTP + 1,2-dioctadec-11-enoyl-sn-glycerol 3-phosphate → PPi + H+ + CDP-1,2-dioctadec-11-enoylglycerol in the cytosol. CDP-diacylglycerol synthetase (n-C18:1) (EC 2.7.7.41), encoded by MCT4585478.1.
- 1,2-Diacyl-sn-glycerol dihexadecanoyl + ATP → 1,2-dihexadecanoyl-sn-glycerol 3-phosphate + ADP in the cytosol. diacylglycerol kinase (n-C16:0) (EC 2.7.1.107), encoded by MCT4585171.1.
- CTP + 1,2-dihexadecanoyl-sn-glycerol 3-phosphate → PPi + H+ + CDP-1,2-dihexadecanoylglycerol in the cytosol. CDP-diacylglycerol synthetase (n-C16:0) (EC 2.7.7.41), encoded by MCT4585478.1.
- H+ + dATP + GMP ⇌ GDP + dADP in the cytosol. guanylate kinase (GMP:dATP), encoded by MCT4584877.1.
- 6-methyl-3-hydroxy-octanoyl-ACP ⇌ 6-methyl-trans-oct-2-enoyl-ACP + H2O in the cytosol. 6-methyl-3-hydroxy-octanoyl-ACP hydro-lyase (EC 4.2.1.0), encoded by MCT4585965.1.
- Brachiose + H2O → 2 D-Glucose in the cytosol. Isomaltose 6-alpha-D-glucanohydrolase (EC 3.2.1.10), encoded by MCT4583489.1.
- H2O + Maltotetraose ⇌ Amylotriose + D-Glucose in the cytosol. Maltodextrin glucosidase (maltotetraose), encoded by MCT4583489.1.
- Maltoheptaose + H2O ⇌ Maltohexaose + D-Glucose in the cytosol. Maltodextrin glucosidase (maltoheptaose), encoded by MCT4583489.1.
- Phosphate + Maltohexaose ⇌ Glucose-1-phosphate + Maltopentaose in the cytosol. Maltodextrin phosphorylase (maltohexaose), encoded by MCT4583444.1.
- Maltopentaose + Phosphate ⇌ Glucose-1-phosphate + Maltotetraose in the cytosol. Maltodextrin phosphorylase (maltopentaose), encoded by MCT4583444.1.
- Phosphate + Glycogen ⇌ Glucose-1-phosphate + glycogen(n-1) in the cytosol. 1,4-alpha-glucan-branching enzyme, encoded by MCT4583444.1.
- glycogen(n-1) + ADPglucose ⇌ Glycogen + ADP in the cytosol. glycogen synthase (ADPGlc) (EC 2.4.1.21), encoded by MCT4583443.1.
- → RNA transcription in the cytosol. RNA transcription, encoded by MCT4584723.1 and MCT4585095.1 and MCT4585416.1 and MCT4585852.1 and MCT4584158.1 and MCT4585484.1 and MCT4584780.1.
- two linked disacharide pentapeptide and tetrapeptide murein units (uncrosslinked, middle of chain) + H2O ⇌ D-Alanine + two linked disacharide tetrapeptide murein units (uncrosslinked, middle of chain) in the cytosol. murein D,D-carboxypeptidase (murein5p4p) (periplasm) (EC 3.4.16.4), encoded by MCT4585037.1 or MCT4584424.1.
- two disacharide linked murein units, pentapeptide crosslinked tetrapeptide (A2pm->D-ala) (middle of chain) + H2O ⇌ D-Alanine + two disacharide linked murein units, tetrapeptide corsslinked tetrapeptide (A2pm->D-ala) (middle of chain) in the cytosol. murein D,D-carboxypeptidase (murein5px4p) (periplasm) (EC 3.4.16.4), encoded by MCT4585037.1 or MCT4584424.1.
- 45 ATP + 45 D-Alanine + Prenol-45n teichoic acid → Prenol-45n teichoic acid-alanine substituted + 45 PPi + 45 AMP + 90 H+ in the cytosol. D-alanine-poly(phosphoribitol) ligase (EC 6.1.1.13), no gene assigned.
- 24 ATP + 24 D-Alanine + Stearoyllipoteichoic acid (n=24), linked, unsubstituted → 24 PPi + 24 AMP + 48 H+ + Stearoyllipoteichoic acid (n=24), linked, D-alanine substituted in the cytosol. stearoyl-lipoteichoic acid synthesis (n=24), unlinked, D-alanine substituted, no gene assigned.
- two disacharide linked murein units, tetrapeptide corsslinked tetrapeptide (A2pm->D-ala) (middle of chain) + H2O ⇌ two linked disacharide tetrapeptide murein units (uncrosslinked, middle of chain) in the cytosol. murein D,D-endopeptidase (murein4px4p) (periplasm), encoded by MCT4585037.1 or MCT4584424.1.
- (R)-3-hydroxy-cis-vacc-11-enoyl-[acyl-carrier protein] ⇌ trans-3-cis-11-vacceoyl-[acyl-carrier protein] + H2O in the cytosol. 3-hydroxyacyl-[acyl-carrier-protein] dehydratase (n-C18:1) (EC 4.2.1.61), encoded by MCT4585965.1.
- Aminoacetaldehyde + H2O + NAD → NADH + Glycine + 2 H+ in the cytosol. aldehyde dehydrogenase (aminoacetaldehyde, NAD), encoded by MCT4586095.1.
- Ala-Leu + H2O → L-Alanine + L-Leucine in the cytosol. aminopeptidase (EC 3.4.13.18), encoded by MCT4584278.1 or MCT4584401.1 or MCT4584165.1.
- → Protein biosynthesis in the cytosol. Protein biosynthesis, encoded by MCT4585286.1 or (MCT4585338.1 and MCT4585813.1 and MCT4584139.1 and MCT4585260.1 and MCT4584758.1 and MCT4586100.1 and MCT4584184.1 and MCT4585019.1 and MCT4584169.1 and MCT4584171.1 and MCT4585472.1 and MCT4585398.1 and MCT4584174.1 and MCT4585208.1 and MCT4585211.1 and MCT4584161.1 and MCT4584151.1 and MCT4583724.1 and MCT4584180.1 and MCT4585047.1 and MCT4585209.1 and MCT4584183.1 and MCT4584188.1 and MCT4585515.1 and MCT4584152.1 and MCT4584187.1 and MCT4583288.1 and MCT4585539.1 and MCT4585194.1 and MCT4584177.1 and MCT4585514.1 and MCT4584722.1 and MCT4584761.1 and MCT4585314.1 and MCT4584185.1 and MCT4585516.1 and MCT4584175.1 and MCT4584836.1 and MCT4584168.1 and MCT4585105.1 and MCT4584186.1 and MCT4585028.1 and MCT4585132.1 and MCT4584181.1 and MCT4584882.1 and MCT4584317.1 and MCT4584178.1 and MCT4585101.1 and MCT4584172.1 and MCT4585261.1 and MCT4585236.1 and MCT4584173.1 and MCT4584756.1 and MCT4584162.1 and MCT4585203.1 and MCT4584806.1 and MCT4584170.1 and MCT4584157.1 and (MCT4584700.1 or MCT4584159.1) and MCT4586096.1 and MCT4585589.1 and MCT4584901.1 and MCT4585204.1 and MCT4584160.1 and MCT4584182.1 and MCT4584535.1 and MCT4584179.1 and MCT4585017.1 and MCT4584176.1).
- N-Acetyl-D-glucosamine(anhydrous)N-Acetylmuramyl-tripeptide + H2O ⇌ L-alanine-D-glutamate-meso-2,6-diaminoheptanedioate + N-Acetyl-D-glucosamine(anhydrous)N-Acetylmuramic acid in the cytosol. N-Acetyl-D-glucosamine(anhydrous)N-Acetylmuramyl-tripeptide amidase, encoded by MCT4585403.1 or MCT4585505.1 or MCT4584785.1.
- 1,6-anhydrous-N-Acetylmuramyl-tripeptide + H2O ⇌ 1,6-anhydrous-N-Acetylmuramate + L-alanine-D-glutamate-meso-2,6-diaminoheptanedioate in the cytosol. anhydrous-N-Acetylmuramyl-tripeptide amidase, encoded by MCT4585403.1 or MCT4585505.1 or MCT4584785.1.
- 1,6-anhydrous-N-Acetylmuramyl-tetrapeptide + H2O ⇌ L-alanine-D-glutamate-meso-2,6-diaminoheptanedioate-D-alanine + 1,6-anhydrous-N-Acetylmuramate in the cytosol. anhydrous-N-Acetylmuramyl-tetrapeptide amidase, encoded by MCT4585403.1 or MCT4585505.1 or MCT4584785.1.
- N-Acetyl-D-glucosamine(anhydrous)N-Acetylmuramyl-tetrapeptide + H2O ⇌ L-alanine-D-glutamate-meso-2,6-diaminoheptanedioate-D-alanine + N-Acetyl-D-glucosamine(anhydrous)N-Acetylmuramic acid in the cytosol. N-Acetyl-D-glucosamine(anhydrous)N-Acetylmuramyl-tetrapeptide amidase, encoded by MCT4585403.1 or MCT4585505.1 or MCT4584785.1.
- 1,2-Diisohexadecanoyl-sn-glycerol + ATP → ADP + 1,2-diisohexadecanoyl-sn-glycerol 3-phosphate in the cytosol. isohexadecanoyl-Diacylglycerol kinase (EC 2.7.1.107), encoded by MCT4585171.1.
- 1,2-diisohexadecanoyl-sn-glycerol 3-phosphate + CTP → CDP-1,2-diisohexadecanoylglycerol + PPi + H+ in the cytosol. isohexadecanoyl-phosphatidate cytidylyltransferase (EC 2.7.7.41), encoded by MCT4585478.1.
- 1,2-Diacyl-sn-glycerol dioctadecanoyl + ATP → ADP + 1,2-dioctadecanoyl-sn-glycerol 3-phosphate in the cytosol. diacylglycerol kinase (n-C18:0) (EC 2.7.1.107), encoded by MCT4585171.1.
- 1,2-dioctadecanoyl-sn-glycerol 3-phosphate + CTP → CDP-1,2-dioctadecanoylglycerol + PPi + H+ in the cytosol. CDP-diacylglycerol synthetase (n-C18:0) (EC 2.7.7.41), encoded by MCT4585478.1.
- NADH + H2O2 + H+ → 2 H2O + NAD in the cytosol. NADH:hydrogen-peroxide oxidoreductase (EC 1.11.1.1), encoded by MCT4584150.1.
- Dextrin + 5 H2O → 6 D-Glucose in the cytosol. Maltodextrin glucosidase (dextrin), encoded by MCT4583489.1.
- H2O + Arbutin-6P ⇌ D-glucose-6-phosphate + Quinol in the cytosol. Arbutin 6-phosphate glucohydrolase (EC 3.2.1.86), encoded by MCT4584372.1.
- D-glucose-6-phosphate ⇌ D-fructose-6-phosphate in the cytosol. D-glucose-6-phosphate aldose-ketose-isomerase (EC 5.3.1.9), encoded by MCT4583311.1.
- D-mannose-6-phosphate ⇌ D-fructose-6-phosphate in the cytosol. D-mannose-6-phosphate aldose-ketose-isomerase (EC 5.3.1.8), encoded by MCT4585495.1.
- Octadecenoyl-ACP + 1-octadec-11-enoyl-sn-glycerol 3-phosphate + H+ → ACP + 1,2-dioctadec-11-enoyl-sn-glycerol 3-phosphate in the cytosol. 1-octadec-7-enoyl-sn-glycerol 3-phosphate O-acyltransferase (n-C18:1) (EC 2.3.1.51), encoded by MCT4585309.1.
- 13-methyl-3-hydroxy-tetra-decanoyl-ACP ⇌ 13-methyl-trans-tetra-dec-2-enoyl-ACP + H2O in the cytosol. 13-methyl-3-hydroxy-tetra-decanoyl-ACP hydro-lyase (EC 4.2.1.0), encoded by MCT4585965.1.
- H2O + Salicin-6P → D-glucose-6-phosphate + Saligenin in the cytosol. 6-phospho-beta-glucosidase, encoded by MCT4584372.1.
- 1,2-Diisoheptadecanoyl-sn-glycerol + ATP ⇌ 1,2-diisoheptadecanoyl-sn-glycerol 3-phosphate + ADP in the cytosol. isoheptadecanoyl-Diacylglycerol kinase (EC 2.7.1.107), encoded by MCT4585171.1.
- CTP + 1,2-diisoheptadecanoyl-sn-glycerol 3-phosphate → PPi + H+ + CDP-1,2-diisoheptadecanoylglycerol in the cytosol. isoheptadecanoyl-phosphatidate cytidylyltransferase (EC 2.7.7.41), encoded by MCT4585478.1.
- R-3-Hydroxyoctadecanoyl-acyl-carrierprotein- ⇌ trans-octadec-2-enoyl-[acyl-carrier protein] + H2O in the cytosol. 3-hydroxyacyl-[acyl-carrier-protein] dehydratase (n-C18:0) (EC 4.2.1.61), encoded by MCT4585965.1.
- hexadecanoyl-acp + Malonyl-acyl-carrierprotein- → CO2 + ACP + 3-Oxooctodecanoyl-ACP in the cytosol. 3-Oxooctodecanoyl-ACP:malonyl-[acyl-carrier-protein] C-acyltransferase (decarboxylating) (EC 2.3.1.0), encoded by MCT4584433.1 or MCT4585377.1 or MCT4585055.1.
- 3-Oxooctodecanoyl-ACP + NADPH + H+ ⇌ 3-Hydroxyoctodecanoyl-ACP + NADP in the cytosol. 3-Hydroxyoctodecanoyl-ACP:NADP+ oxidoreductase (EC 1.1.1.0), encoded by MCT4585053.1.
- 3-Hydroxyoctodecanoyl-ACP ⇌ trans-Octodec-2-enoyl-ACP + H2O in the cytosol. trans-Octodec-2-enoyl-ACP hydro-lyase (EC 4.2.1.0), encoded by MCT4585965.1.
- Isopentadecanoyllipoteichoic acid (n=24), linked, unsubstituted + 24 UDP-N-acetylglucosamine ⇌ Isopentadecanoyllipoteichoic acid (n=24), linked, N-acetyl-D-glucosamine + 24 UDP in the cytosol. isopentadecanoyl-lipoteichoic acid synthesis (n=24), linked, N-acetylglucosamine substituted (EC 2.7.8.-), encoded by MCT4585579.1.
- L-Lactate + Menaquinone 8 → Pyruvate + Menaquinol 8 in the cytosol. L-Lactate dehydrogenase (menaquinone) (EC 1.1.2.3), encoded by MCT4583449.1 or MCT4585195.1.
- 1,2-Dianteisopentadecanoyl-sn-glycerol + ATP ⇌ ADP + 1,2-dianteisopentadecanoyl-sn-glycerol 3-phosphate in the cytosol. anteisopentadecanoyl-Diacylglycerol kinase (EC 2.7.1.107), encoded by MCT4585171.1.
- 1,2-dianteisopentadecanoyl-sn-glycerol 3-phosphate + CTP → PPi + H+ + CDP-1,2-dianteisopentadecanoylglycerol in the cytosol. anteisopentadecanoyl-phosphatidate cytidylyltransferase (EC 2.7.7.41), encoded by MCT4585478.1.
- 9-methyl-3-hydroxy-decanoyl-ACP ⇌ 9-methyl-trans-dec-2-enoyl-ACP + H2O in the cytosol. 9-methyl-3-hydroxy-decanoyl-ACP hydro-lyase (EC 4.2.1.0), encoded by MCT4585965.1.
- H2O + Glycerone-phosphate → Glycerone + Phosphate in the cytosol. Glycerone phosphate phosphohydrolase (alkaline optimum) (EC 3.1.3.1, 3.1.3.2), encoded by MCT4584657.1.
- Isohexadecanoyllipoteichoic acid (n=24), linked, unsubstituted + 24 UDP-N-acetylglucosamine ⇌ Isohexadecanoyllipoteichoic acid (n=24), linked, N-acetyl-D-glucosamine + 24 UDP in the cytosol. isohexadecanoyl-lipoteichoic acid synthesis (n=24), linked, N-acetylglucosamine substituted (EC 2.7.8.-), encoded by MCT4585579.1.
- three disacharide linked murein units (tetrapeptide crosslinked tetrapeptide (A2pm->D-ala) & tetrapeptide corsslinked tetrapeptide (A2pm->D-ala)) (middle of chain) + H2O ⇌ three disacharide linked murein units (tetrapeptide crosslinked tetrapeptide (A2pm->D-ala), one uncrosslinked tetrapaptide) (middle of chain) in the cytosol. murein D,D-endopeptidase (murein4px4px4p) (periplasm), encoded by MCT4585037.1 or MCT4584424.1.
- 1,2-Diacyl-sn-glycerol didodecanoyl + ATP → ADP + 1,2-didodecanoyl-sn-glycerol 3-phosphate in the cytosol. diacylglycerol kinase (n-C12:0) (EC 2.7.1.107), encoded by MCT4585171.1.
- 1,2-didodecanoyl-sn-glycerol 3-phosphate + CTP → CDP-1,2-didodecanoylglycerol + PPi + H+ in the cytosol. CDP-diacylglycerol synthetase (n-C12:0) (EC 2.7.7.41), encoded by MCT4585478.1.
- cellobiose 6-phoshate + H2O → D-Glucose + D-glucose-6-phosphate in the cytosol. 6-phospho-beta-D-glucosyl-(1->4)-D-glucose 6-phosphoglucohydrolase (EC 3.2.1.86), encoded by MCT4584372.1.
- (R)-3-hydroxy-cis-myristol-7-eoyl-[acyl-carrier protein] ⇌ trans-3-cis-7-myristoleoyl-[acyl-carrier protein] + H2O in the cytosol. 3-hydroxyacyl-[acyl-carrier-protein] dehydratase (n-C14:1) (EC 4.2.1.61), encoded by MCT4585965.1.
- Acetamide + H2O → NH3 + Acetate in the cytosol. Acetamide amidohydrolase (EC 3.5.1.4), encoded by MCT4583312.1.
- Myristoyllipoteichoic acid (n=24), linked, unsubstituted + 24 UDP-N-acetylglucosamine ⇌ Myristoyllipoteichoic acid (n=24), linked, N-acetyl-D-glucosamine + 24 UDP in the cytosol. myristoyl-lipoteichoic acid synthesis (n=24), linked, N-acetylglucosamine substituted (EC 2.7.8.-), encoded by MCT4585579.1.
- H2O + NAD + AIR ⇌ NADH + 2 Formate + 4 H+ + 4-Amino-5-phosphomethyl-2-methylpyrimidine in the cytosol. 4-amino-2-methyl-5-phosphomethylpyrimidine synthetase, encoded by MCT4585654.1.
- S-Adenosyl-L-methionine + 2 H+ + Cobalt-precorrin 2 ⇌ S-Adenosyl-homocysteine + Cobalt-precorrin 3 in the cytosol. Cobalt-precorrin-2 C(20)-methyltransferase (EC 2.1.1.151), encoded by MCT4583631.1.
- 1,2-Diisotetradecanoyl-sn-glycerol + ATP ⇌ ADP + 1,2-diisotetradecanoyl-sn-glycerol 3-phosphate in the cytosol. isotetradecanoyl-Diacylglycerol kinase (EC 2.7.1.107), encoded by MCT4585171.1.
- 1,2-diisotetradecanoyl-sn-glycerol 3-phosphate + CTP → CDP-1,2-diisotetradecanoylglycerol + PPi + H+ in the cytosol. isotetradecanoyl-phosphatidate cytidylyltransferase (EC 2.7.7.41), encoded by MCT4585478.1.
- Isotetradecanoyllipoteichoic acid (n=24), linked, unsubstituted + 24 UDP-N-acetylglucosamine ⇌ Isotetradecanoyllipoteichoic acid (n=24), linked, N-acetyl-D-glucosamine + 24 UDP in the cytosol. isotetradecanoyl-lipoteichoic acid synthesis (n=24), linked, N-acetylglucosamine substituted (EC 2.7.8.-), encoded by MCT4585579.1.
- H2O + TTP → PPi + 2 H+ + dTMP in the cytosol. Nucleoside triphosphate pyrophosphorylase (dttp) (EC 3.6.1.-), encoded by MCT4584397.1.
- 1,2-Diacyl-sn-glycerol ditetradecanoyl + ATP → ADP + 1,2-ditetradecanoyl-sn-glycerol 3-phosphate in the cytosol. diacylglycerol kinase (n-C14:0) (EC 2.7.1.107), encoded by MCT4585171.1.
- 2-Oxobutyrate + 2-Hydroxyethyl-ThPP ⇌ TPP + 2-Aceto-2-hydroxybutanoate in the cytosol. (S)-2-Aceto-2-hydroxybutanoate pyruvate-lyase (carboxylating) (EC 2.2.1.6), encoded by MCT4583556.1.
- 1,2-Diacyl-sn-glycerol dihexadec-9-enoyl + ATP → ADP + 1,2-dihexadec-9-enoyl-sn-glycerol 3-phosphate in the cytosol. diacylglycerol kinase (n-C16:1) (EC 2.7.1.107), encoded by MCT4585171.1.
- 1,2-dihexadec-9-enoyl-sn-glycerol 3-phosphate + CTP → CDP-1,2-dihexadec-9-enoylglycerol + PPi + H+ in the cytosol. CDP-diacylglycerol synthetase (n-C16:1) (EC 2.7.7.41), encoded by MCT4585478.1.
- Reduced-Flavoproteins + 2 Cbi(II) + 2 ATP ⇌ Oxidized-Flavoproteins + 3 H+ + 2 Triphosphate + 2 Adenosyl cobinamide in the cytosol. rxn42230_c0 (EC 2.5.1.17), encoded by MCT4584677.1 or MCT4584688.1.
- AMP + Triphosphate ⇌ ADP + PPi in the cytosol. adenylate kinase (Inorganic triphosphate), encoded by MCT4584166.1.
- 5-Hydroxyisourate + H2O → CO2 + H+ + (R)-Allantoin in the cytosol. rxn04132, no gene assigned.
- H2O + 5-Hydroxyisourate → Allantoin + CO2 + H+ in the cytosol. rxn04133, no gene assigned.
- all-trans-Heptaprenyl diphosphate + Isopentenyldiphosphate → Farnesylfarnesylgeraniol + PPi + H+ in the cytosol. rxn12008 (EC 2.5.1.-), no gene assigned.
- Succinylbenzoyl-CoA → CoA + 1-4-Dihydroxy-2-naphthoate in the cytosol. O-Succinylbenzoyl-CoA 1,4-dihydroxy-2-naphthoate-lyase (EC 4.1.3.36), no gene assigned.
- 30 UDP-N-acetyl-D-galactosamine + H2O + 30 UDP-glucose → 30 UDP + 30 H+ + 30 UMP + tcam in the cytosol. TECA4S, no gene assigned.
- UDP-glucose + 1,2-Diacyl-sn-glycerol dioctadecanoyl → Monoglucosyl-1,2 distearoylglycerol + UDP in the cytosol. stearoyl-UDP-glucosyltransferase (monoglucosyl), no gene assigned.
- UDP-glucose + Monoglucosyl-1,2 distearoylglycerol → UDP + Diglucosyl-1,2 distearoylglycerol in the cytosol. stearoyl-UDP-glucosyltransferase (diglucosyl), no gene assigned.
- 24 CDPglycerol + Diglucosyl-1,2 distearoylglycerol → 24 CMP + 24 H+ + Stearoyllipoteichoic acid (n=24), linked, unsubstituted in the cytosol. stearoyl-lipoteichoic acid synthesis (n=24), linked, unsubstituted (EC 2.7.8.12), no gene assigned.
- Stearoyllipoteichoic acid (n=24), linked, unsubstituted + 24 UDP-N-acetylglucosamine ⇌ Stearoyllipoteichoic acid (n=24), linked, N-acetyl-D-glucosamine + 24 UDP in the cytosol. stearoyl-lipoteichoic acid synthesis (n=24), linked, N-acetylglucosamine substituted (EC 2.7.8.-), encoded by MCT4585579.1.
- 24 UDP-glucose + Stearoyllipoteichoic acid (n=24), linked, unsubstituted → 24 UDP + Stearoyllipoteichoic acid (n=24), linked, glucose substituted in the cytosol. stearoyl-lipoteichoic acid synthesis (n=24), linked, glucose substituted (EC 2.4.1.52), no gene assigned.
- H2O + Adenosine 3-5-bisphosphate → Phosphate + AMP in the cytosol. Adenosine 3',5'-bisphosphate 3'-phosphohydrolase (EC 3.1.3.7), no gene assigned.
- 45 CDPglycerol + N-Acetyl-beta-D-mannosaminyl-1,4-N-acetyl-D- glucosaminyldiphosphoundecaprenol → 45 CMP + 45 H+ + Prenol-45n teichoic acid in the cytosol. CDP-glycerol:poly(glycerophosphate) glycerophosphotransferase (EC 2.7.8.12), no gene assigned.
- Prenol-45n teichoic acid + 45 UDP-glucose → 45 UDP + Prenol-45n teichoic acid-glucose substituted in the cytosol. Poly(glycerol-phosphate) alpha-glucosyltransferase (EC 2.4.1.52), no gene assigned.
- H2O + (2R)-2-azaniumyl-4-{[(2R)-2-azaniumyl-2-carboxylatoethyl]sulfanyl}butanoate → L-Cysteine + L-Homoserine in the cytosol. CYSTATHIONASE-RXN, no gene assigned.
- NAD + Glycolaldehyde → NADH + Glycolate in the cytosol. GLYCOLALD-DEHYDROG-RXN, no gene assigned.
- Glycolate + Ubiquinone-8 ⇌ Glyoxalate + Ubiquinol-8 in the cytosol. Glycolate oxidase, encoded by MCT4584923.1.
- Glyoxalate + H2O + NAD ⇌ Oxalate + NADH + 2 H+ in the cytosol. aldehyde dehydrogenase (glyoxylate, NAD), encoded by MCT4586095.1.
- NH3 + Glyoxalate → H2O + Iminoglycine in the cytosol. RXN-13329, no gene assigned.
- Glycolate + Menaquinone 8 → Glyoxalate + Menaquinol 8 in the cytosol. Glycolate oxidase, encoded by MCT4584923.1.
- Glycolate + 2-Demethylmenaquinone 8 → Glyoxalate + 2-Demethylmenaquinol 8 in the cytosol. Glycolate oxidase, encoded by MCT4584923.1.
- Fumarate + 2-Demethylmenaquinol 8 → Succinate + 2-Demethylmenaquinone 8 in the cytosol. fumarate reductase (EC 1.3.99.1), no gene assigned.
- 2-Demethylmenaquinone 8 + NADH + H+ → 2-Demethylmenaquinol 8 + NAD in the cytosol. quinone reductase (EC 1.6.5.2, 1.6.5.3), encoded by MCT4585189.1.
- H2S2O3 + O-Acetyl-L-serine + trdrd → Acetate + Sulfite + H+ + L-Cysteine + trdox in the cytosol. O3-acetyl-L-serine:thiosulfate 2-amino-2-carboxyethyltransferase (reducing, L-cysteine-forming) (EC 2.5.1.47, 2.5.1.49), encoded by MCT4586098.1.
- Peptide-L-methionine + H2O + trdox ⇌ Peptide-L-methionine (R)-S-oxide + trdrd in the cytosol. peptide-methionine:thioredoxin-disulfide S-oxidoreductase (EC 1.8.4.12), encoded by MCT4584679.1.
- H2O2 + trdrd → 2 H2O + trdox in the cytosol. hydrogen peroxide reductase (thioredoxin) (EC 1.11.1.-), encoded by MCT4583788.1.
- H2CO3 + Holo-[carboxylase] + ATP → Carboxybiotin-carboxyl-carrier protein + ADP + Phosphate + H+ in the cytosol. biotin-carboxyl-carrier-protein:carbon-dioxide ligase (ADP-forming) (EC 6.3.4.14), encoded by MCT4585804.1.
- Acetyl-CoA + Carboxybiotin-carboxyl-carrier protein → Malonyl-CoA + Holo-[carboxylase] in the cytosol. Acetyl-CoA:carbon-dioxide ligase (ADP-forming) (EC 6.4.1.2), encoded by MCT4585799.1 and MCT4585799.1.

Genes: MCT4584936.1, MCT4585124.1, MCT4584721.1, MCT4584757.1, MCT4583525.1, MCT4585145.1, MCT4584716.1, MCT4584396.1, MCT4584545.1, MCT4584880.1, MCT4584318.1, MCT4584720.1, MCT4585097.1, MCT4584147.1, MCT4584518.1, MCT4585415.1, MCT4585482.1, MCT4584278.1, MCT4584401.1, MCT4584165.1, MCT4583286.1, MCT4584811.1, MCT4585309.1, MCT4585478.1, MCT4585965.1, MCT4585037.1, MCT4584424.1, MCT4585003.1, MCT4585171.1, MCT4583444.1, MCT4586098.1, MCT4585054.1, MCT4584851.1, MCT4584650.1, MCT4585804.1, MCT4585189.1, MCT4583523.1, MCT4584848.1, MCT4585579.1, MCT4585053.1, MCT4583449.1, MCT4585195.1, MCT4584326.1, MCT4584413.1, MCT4585799.1, MCT4584877.1, MCT4583489.1, MCT4584723.1, MCT4585095.1, MCT4585416.1, MCT4585852.1, MCT4584158.1, MCT4585484.1, MCT4584780.1, MCT4583443.1, MCT4586095.1, MCT4585286.1, MCT4585338.1, MCT4585813.1, MCT4584139.1, MCT4585260.1, MCT4584758.1, MCT4586100.1, MCT4584184.1, MCT4585019.1, MCT4584169.1, MCT4584171.1, MCT4585472.1, MCT4585398.1, MCT4584174.1, MCT4585208.1, MCT4585211.1, MCT4584161.1, MCT4584151.1, MCT4583724.1, MCT4584180.1, MCT4585047.1, MCT4585209.1, MCT4584183.1, MCT4584188.1, MCT4585515.1, MCT4584152.1, MCT4584187.1, MCT4583288.1, MCT4585539.1, MCT4585194.1, MCT4584177.1, MCT4585514.1, MCT4584722.1, MCT4584761.1, MCT4585314.1, MCT4584185.1, MCT4585516.1, MCT4584175.1, MCT4584836.1, MCT4584168.1, MCT4585105.1, MCT4584186.1, MCT4585028.1, MCT4585132.1, MCT4584181.1, MCT4584882.1, MCT4584317.1, MCT4584178.1, MCT4585101.1, MCT4584172.1, MCT4585261.1, MCT4585236.1, MCT4584173.1, MCT4584756.1, MCT4584162.1, MCT4585203.1, MCT4584806.1, MCT4584170.1, MCT4584157.1, MCT4584700.1, MCT4584159.1, MCT4586096.1, MCT4585589.1, MCT4584901.1, MCT4585204.1, MCT4584160.1, MCT4584182.1, MCT4584535.1, MCT4584179.1, MCT4585017.1, MCT4584176.1, MCT4585403.1, MCT4585505.1, MCT4584785.1, MCT4584150.1, MCT4584372.1, MCT4584433.1, MCT4585377.1, MCT4585055.1, MCT4585495.1, MCT4584923.1, MCT4584679.1, MCT4584657.1, MCT4583311.1, MCT4585788.1, MCT4584361.1, MCT4585787.1, MCT4584362.1, MCT4583470.1, MCT4584166.1, MCT4583312.1, MCT4583788.1, MCT4586129.1, MCT4585654.1, MCT4583631.1, MCT4584397.1, MCT4583556.1, MCT4584677.1, MCT4584688.1